EMBL GEMs Helicobacter fennelliae MRY12 0050: Folate Metabolism
Organism: Helicobacter fennelliae MRY12 0050
8 reactions and 5 genes.
The model file names no subsystems; reactions are grouped by the subsystem or pathway that their identifiers have in BiGG, VMH, KEGG or MetaCyc, so a group may be only a fragment of its pathway.

1. Glycolaldehyde dehydrogenase (GCALDD), EC 1.2.1.21
   Glycolaldehyde + H2O + NAD+ → Glycolate + 2 H+ + NADH  (cytosol)

2. 2-amino-4-hydroxy-6-hydroxymethyldihydropteridine diphosphokinase (HPPK)
   ATP + 2 Amino 4 hydroxy 6 hydroxymethyl 7 8 dihydropteridine → AMP + H+ + 2 Amino 4 hydroxy 6 hydroxymethyl 7 8 dihydropteridine diphosphate  (cytosol)
   Genes: WP_023946542.1

3. Dihydropteroate synthase (FOLD3), EC 2.5.1.15
   4-Aminobenzoate + 2 Amino 4 hydroxy 6 hydroxymethyl 7 8 dihydropteridine diphosphate → Dihydropteroate + Diphosphate  (cytosol)
   Genes: WP_023946096.1

4. Methylenetetrahydrofolate dehydrogenase (NADP) (MTHFD), EC 1.5.1.5
   5,10-Methylenetetrahydrofolate + NADP+ ⇌ 5,10-Methenyltetrahydrofolate + NADPH  (cytosol)
   Genes: WP_034550512.1

5. Methenyltetrahydrofolate cyclohydrolase (MTHFC), EC 3.5.4.9
   H2O + 5,10-Methenyltetrahydrofolate ⇌ 10-Formyltetrahydrofolate + H+  (cytosol)
   Genes: WP_034550512.1

6. Formyltetrahydrofolate deformylase (FTHFD), EC 3.5.1.10
   10-Formyltetrahydrofolate + H2O → Formate + H+ + 5,6,7,8-Tetrahydrofolate  (cytosol)
   Genes: WP_023949475.1

7. Formate-tetrahydrofolate ligase (FTHFLi), EC 6.3.4.3
   ATP + Formate + 5,6,7,8-Tetrahydrofolate → 10-Formyltetrahydrofolate + ADP + Phosphate  (cytosol)
   Genes: WP_034550512.1

8. 5 10 methylenetetrahydrofolatereductase  NADPH (MTHFR3), EC 1.5.1.20
   2 H+ + 5,10-Methylenetetrahydrofolate + NADPH → 5-Methyltetrahydrofolate + NADP+  (cytosol)
   Genes: WP_023949510.1